A KEGG organism pathway
Organism: Lactobacillus delbrueckii subsp. bulgaricus ATCC 11842 (Prokaryotes > Bacteria > Bacilli > Lactobacillus)
Genes are placed on KEGG's reference pathway by orthology. The organism may not use every step.

Reactions
* Phosphatidate => CDP-diacylglycerol. CTP + Phosphatidate <=> Diphosphate + CDP-diacylglycerol (R01799, EC 2.7.7.41). Catalysed by phosphatidate cytidylyltransferase: cdsA (Ldb1340).
* 1,2-Diacyl-sn-glycerol => Phosphatidate. ATP + 1,2-Diacyl-sn-glycerol <=> ADP + Phosphatidate (R02240, EC 2.7.1.107). Catalysed by diacylglycerol kinase (ATP): Ldb0471.
* sn-Glycero-3-phosphocholine => sn-Glycerol 3-phosphate + Choline. sn-Glycero-3-phosphocholine + H2O <=> Choline + sn-Glycerol 3-phosphate (R01030, EC 3.1.4.46). Catalysed by glycerophosphoryl diester phosphodiesterase: glpQ (Ldb1922), Ldb1925.
* sn-Glycerol 3-phosphate <=> Glycerone phosphate. sn-Glycerol 3-phosphate + NAD+ <=> Glycerone phosphate + NADH + H+ (R00842, EC 1.1.1.94). Catalysed by glycerol-3-phosphate dehydrogenase (NAD(P)+): gpsA2 (Ldb1959), gpsA1 (Ldb0612).
* 1-Acyl-sn-glycerol 3-phosphate => Phosphatidate. Phosphatidate + CoA <=> 1-Acyl-sn-glycerol 3-phosphate + Acyl-CoA (R02241, EC 2.3.1.51). Catalysed by 1-acyl-sn-glycerol-3-phosphate acyltransferase: Ldb1347.
* sn-Glycerol 3-phosphate <=> Glycerone phosphate. sn-Glycerol 3-phosphate + NADP+ <=> Glycerone phosphate + NADPH + H+ (R00844, EC 1.1.1.94). Catalysed by glycerol-3-phosphate dehydrogenase (NAD(P)+): gpsA2, gpsA1.
* sn-Glycerol 3-phosphate => CDP-glycerol. CTP + sn-Glycerol 3-phosphate <=> Diphosphate + CDP-glycerol (R00856, EC 2.7.7.39). Catalysed by glycerol-3-phosphate cytidylyltransferase: tagD (Ldb1937).
* sn-Glycerol 3-phosphate => 1-Acyl-sn-glycerol 3-phosphate. Acyl phosphate + sn-Glycerol 3-phosphate <=> 1-Acyl-sn-glycerol 3-phosphate + Orthophosphate (R12241, EC 2.3.1.275). Catalysed by acyl phosphate:glycerol-3-phosphate acyltransferase: Ldb0992, Ldb0232.
* sn-Glycero-3-phosphoethanolamine => Ethanolamine + sn-Glycerol 3-phosphate. sn-Glycero-3-phosphoethanolamine + H2O <=> Ethanolamine + sn-Glycerol 3-phosphate (R01470, EC 3.1.4.46). Catalysed by glycerophosphoryl diester phosphodiesterase: glpQ, Ldb1925.
* CDP-diacylglycerol => Phosphatidylglycerophosphate. CDP-diacylglycerol + sn-Glycerol 3-phosphate <=> CMP + Phosphatidylglycerophosphate (R01801, EC 2.7.8.5). Catalysed by CDP-diacylglycerol---glycerol-3-phosphate 3-phosphatidyltransferase: pgsA (Ldb0598).
* Phosphatidylglycerol => Cardiolipin. 2 Phosphatidylglycerol <=> Cardiolipin + Glycerol (R07390, EC 2.7.8.-). Catalysed by cardiolipin synthase A/B: cls (Ldb0174).

This pathway is Glycerophospholipid metabolism - Lactobacillus delbrueckii subsp. bulgaricus ATCC 11842.
KEGG pathway ldb00564
Class: Metabolism > Lipid metabolism
